A KEGG organism pathway
Organism: Mycolicibacterium holsaticum (Prokaryotes > Bacteria > Actinomycetota > Mycolicibacterium)
Derived from the reference map by orthology, which does not show that the pathway is active here.
Only part of this genome's gene assignments is listed here. (part 1 of 2)

Reaction sequence 1:
Step 1: beta-D-Glucose 6-phosphate <=> D-Glucono-1,5-lactone 6-phosphate. beta-D-Glucose 6-phosphate + NADP+ <=> D-Glucono-1,5-lactone 6-phosphate + NADPH + H+ (R02736, EC 1.1.1.363, 1.1.1.49). Catalysed by glucose-6-phosphate 1-dehydrogenase: zwf (K3U96_05475), zwf (K3U96_14255). Alternatively: beta-D-Glucose 6-phosphate + NAD+ <=> D-Glucono-1,5-lactone 6-phosphate + NADH + H+ (R10907, EC 1.1.1.363). Catalysed by glucose-6-phosphate 1-dehydrogenase: zwf.
Step 2: D-Glucono-1,5-lactone 6-phosphate <=> 6-Phospho-D-gluconate. D-Glucono-1,5-lactone 6-phosphate + H2O <=> 6-Phospho-D-gluconate (R02035, EC 3.1.1.31). Catalysed by 6-phosphogluconolactonase: pgl (K3U96_14265).
Step 3: 6-Phospho-D-gluconate <=> D-Ribulose 5-phosphate. 6-Phospho-D-gluconate + NADP+ <=> D-Ribulose 5-phosphate + CO2 + NADPH + H+ (R01528, EC 1.1.1.44). Catalysed by 6-phosphogluconate dehydrogenase: gnd (K3U96_05470), gndA (K3U96_12740), gnd (K3U96_26790). Alternatively: 6-Phospho-D-gluconate + NAD+ <=> D-Ribulose 5-phosphate + CO2 + NADH + H+ (R10221, EC 1.1.1.343). Catalysed by 6-phosphogluconate dehydrogenase: gnd, gndA.
Step 4: D-Ribulose 5-phosphate <=> D-Xylulose 5-phosphate (R01529, EC 5.1.3.1). Catalysed by ribulose-phosphate 3-epimerase: rpe (K3U96_14415).
Step 5: From the product of step 3: D-Ribulose 5-phosphate <=> D-Ribose 5-phosphate. D-Ribose 5-phosphate <=> D-Ribulose 5-phosphate (R01056, EC 5.3.1.6). Catalysed by ribose 5-phosphate isomerase B: K3U96_09250.
Step 6: D-Ribose 5-phosphate + D-Xylulose 5-phosphate <=> Sedoheptulose 7-phosphate + D-Glyceraldehyde 3-phosphate. Sedoheptulose 7-phosphate + D-Glyceraldehyde 3-phosphate <=> D-Ribose 5-phosphate + D-Xylulose 5-phosphate (R01641, EC 2.2.1.1). Catalysed by transketolase: tkt (K3U96_14245).
Step 7: Sedoheptulose 7-phosphate + D-Glyceraldehyde 3-phosphate <=> D-Erythrose 4-phosphate + D-Fructose 6-phosphate (R08575, EC 2.2.1.2). Catalysed by transaldolase: tal (K3U96_02465), tal (K3U96_14250).
Step 8: D-Erythrose 4-phosphate + D-Xylulose 5-phosphate <=> D-Fructose 6-phosphate + D-Glyceraldehyde 3-phosphate. D-Fructose 6-phosphate + D-Glyceraldehyde 3-phosphate <=> D-Erythrose 4-phosphate + D-Xylulose 5-phosphate (R01067, EC 2.2.1.1). Catalysed by transketolase: tkt.
Step 9: D-Fructose 6-phosphate <=> alpha-D-Glucose 6-phosphate. alpha-D-Glucose 6-phosphate <=> D-Fructose 6-phosphate (R13199, EC 5.3.1.9). Catalysed by glucose-6-phosphate isomerase: pgi (K3U96_04880).
Step 10: alpha-D-Glucose 6-phosphate <=> beta-D-Glucose 6-phosphate (R02739, EC 5.3.1.9). Catalysed by glucose-6-phosphate isomerase: pgi.

Reaction sequence 2 (genes listed for only part of it):
Step 1: L-Aspartate <=> 4-Phospho-L-aspartate. Reaction R00480.
Step 2: 4-Phospho-L-aspartate <=> L-Aspartate 4-semialdehyde. Reaction R02291.
Step 3: L-Aspartate 4-semialdehyde <=> L-2,4-Diaminobutanoate. L-Glutamate + L-Aspartate 4-semialdehyde <=> 2-Oxoglutarate + L-2,4-Diaminobutanoate (R06977, EC 2.6.1.76). Catalysed by diaminobutyrate-2-oxoglutarate transaminase: ectB (K3U96_24245).
Step 4: L-2,4-Diaminobutanoate <=> N(gamma)-Acetyldiaminobutyrate. L-2,4-Diaminobutanoate + Acetyl-CoA <=> N(gamma)-Acetyldiaminobutyrate + CoA (R06978, EC 2.3.1.178). Catalysed by L-2,4-diaminobutyric acid acetyltransferase: ectA (K3U96_24250).
Step 5: N(gamma)-Acetyldiaminobutyrate <=> Ectoine. N(gamma)-Acetyldiaminobutyrate <=> H2O + Ectoine (R06979, EC 4.2.1.108). Catalysed by L-ectoine synthase: K3U96_24240.

Reaction sequence 3:
Step 1: Nitrate <=> Nitrite. Nitrite + Acceptor + H2O <=> Nitrate + Reduced acceptor (R00798, EC 1.7.99.-). Catalysed by nitrate reductase / nitrite oxidoreductase, beta subunit: narH (K3U96_14695); nitrate reductase gamma subunit: narI (K3U96_14685). Alternatively: Nitrate + Hydroquinone <=> Nitrite + Quinone + H2O (R09497, EC 1.7.5.1). Catalysed by nitrate reductase / nitrite oxidoreductase, beta subunit: narH; nitrate reductase gamma subunit: narI.
Step 2: Nitrite <=> Ammonia. Ammonia + 3 NAD+ + 2 H2O <=> Nitrite + 3 NADH + 3 H+ (R00787, EC 1.7.1.15). Catalysed by nitrite reductase (NADH) large subunit: nirB (K3U96_25065); nitrite reductase (NADH) small subunit: nirD (K3U96_25060).

Reaction sequence 4 (genes listed for only part of it):
Step 1: Sulfate <=> Adenylyl sulfate. ATP + Sulfate <=> Diphosphate + Adenylyl sulfate (R00529, EC 2.7.7.4). Catalysed by bifunctional enzyme CysN/CysC: cysC (K3U96_07265); sulfate adenylyltransferase subunit 2: cysD (K3U96_07260).
Step 2: Adenylyl sulfate <=> 3'-Phosphoadenylyl sulfate. ATP + Adenylyl sulfate <=> ADP + 3'-Phosphoadenylyl sulfate (R00509, EC 2.7.1.25). Catalysed by bifunctional enzyme CysN/CysC: cysC.
Step 3: 3'-Phosphoadenylyl sulfate <=> Sulfite. Reaction R02021.
Step 4: Sulfite <=> Hydrogen sulfide. Reaction R00858 or R00859.

Reaction sequence 5 (genes listed for only part of it):
Step 1: CO2 + D-Ribulose 1,5-bisphosphate <=> 3-Phospho-D-glycerate. Reaction R00024.
Step 2: 3-Phospho-D-glycerate <=> 3-Phospho-D-glyceroyl phosphate. Reaction R01512.
Step 3: 3-Phospho-D-glyceroyl phosphate <=> D-Glyceraldehyde 3-phosphate. D-Glyceraldehyde 3-phosphate + Orthophosphate + NAD+ <=> 3-Phospho-D-glyceroyl phosphate + NADH + H+ (R01061, EC 1.2.1.12). Catalysed by glyceraldehyde 3-phosphate dehydrogenase (phosphorylating): gap (K3U96_14325).
Step 4: D-Glyceraldehyde 3-phosphate <=> Glycerone phosphate (R01015, EC 5.3.1.1). Catalysed by triosephosphate isomerase (TIM): tpiA (K3U96_14315).
Step 5: D-Glyceraldehyde 3-phosphate + Glycerone phosphate <=> D-Fructose 1,6-bisphosphate. Reaction R01068.
Step 6: D-Fructose 1,6-bisphosphate <=> D-Fructose 6-phosphate. D-Fructose 1,6-bisphosphate + H2O <=> D-Fructose 6-phosphate + Orthophosphate (R00762, EC 3.1.3.11). Catalysed by fructose-1,6-bisphosphatase II: glpX (K3U96_05970).
Step 7: D-Fructose 6-phosphate + D-Glyceraldehyde 3-phosphate <=> D-Erythrose 4-phosphate + D-Xylulose 5-phosphate. Reaction R01067 (tkt), as in step 8 of reaction sequence 1.
Step 8: D-Erythrose 4-phosphate + Glycerone phosphate <=> Sedoheptulose 1,7-bisphosphate. Reaction R01829.
Step 9: From the product of step 7: D-Erythrose 4-phosphate + D-Fructose 6-phosphate <=> Sedoheptulose 7-phosphate + D-Glyceraldehyde 3-phosphate. Reaction R08575 (tal), as in step 7 of reaction sequence 1.
Step 10: From the product of step 8: Sedoheptulose 1,7-bisphosphate <=> Sedoheptulose 7-phosphate. Reaction R01845.
Step 11: Sedoheptulose 7-phosphate + D-Glyceraldehyde 3-phosphate <=> D-Ribose 5-phosphate + D-Xylulose 5-phosphate. Reaction R01641 (tkt), as in step 6 of reaction sequence 1.
Step 12: D-Ribose 5-phosphate <=> D-Ribulose 5-phosphate. Reaction R01056 (K3U96_09250), as in step 5 of reaction sequence 1.
Step 13: From the product of step 11: D-Xylulose 5-phosphate <=> D-Ribulose 5-phosphate. Reaction R01529 (rpe), as in step 4 of reaction sequence 1.
Step 14: D-Ribulose 5-phosphate <=> D-Ribulose 1,5-bisphosphate. Reaction R01523.

Reaction sequence 6 (genes listed for only part of it):
Step 1: Phenylacetic acid <=> Phenylacetyl-CoA. Reaction R02539.
Step 2: Phenylacetyl-CoA <=> 2-(1,2-Epoxy-1,2-dihydrophenyl)acetyl-CoA. Phenylacetyl-CoA + Oxygen + NADPH + H+ <=> 2-(1,2-Epoxy-1,2-dihydrophenyl)acetyl-CoA + H2O + NADP+ (R09838, EC 1.14.13.149). Catalysed by ring-1,2-phenylacetyl-CoA epoxidase subunit PaaA: paaA (K3U96_21545); ring-1,2-phenylacetyl-CoA epoxidase subunit PaaB: paaB (K3U96_21550); ring-1,2-phenylacetyl-CoA epoxidase subunit PaaC: paaC (K3U96_21555); ring-1,2-phenylacetyl-CoA epoxidase subunit PaaD: paaJ (K3U96_21560); ring-1,2-phenylacetyl-CoA epoxidase subunit PaaE: paaK (K3U96_21565).
Step 3: 2-(1,2-Epoxy-1,2-dihydrophenyl)acetyl-CoA <=> 2-Oxepin-2(3H)-ylideneacetyl-CoA. Reaction R09837.
Step 4: 2-Oxepin-2(3H)-ylideneacetyl-CoA <=> 3-Oxo-5,6-dehydrosuberyl-CoA semialdehyde. 2-Oxepin-2(3H)-ylideneacetyl-CoA + H2O <=> 3-Oxo-5,6-dehydrosuberyl-CoA semialdehyde (R09836, EC 3.3.2.12). Catalysed by oxepin-CoA hydrolase / 3-oxo-5,6-dehydrosuberyl-CoA semialdehyde dehydrogenase: paaZ (K3U96_21520).
Step 5: 3-Oxo-5,6-dehydrosuberyl-CoA semialdehyde <=> 3-Oxo-5,6-dehydrosuberyl-CoA. 3-Oxo-5,6-dehydrosuberyl-CoA semialdehyde + NADP+ + H2O <=> 3-Oxo-5,6-dehydrosuberyl-CoA + NADPH + H+ (R09820, EC 1.2.1.91). Catalysed by oxepin-CoA hydrolase / 3-oxo-5,6-dehydrosuberyl-CoA semialdehyde dehydrogenase: paaZ.
Step 6: 3-Oxo-5,6-dehydrosuberyl-CoA <=> 5-Carboxy-2-pentenoyl-CoA. Reaction R09839.
Step 7: 5-Carboxy-2-pentenoyl-CoA <=> (3S)-3-Hydroxyadipyl-CoA. 5-Carboxy-2-pentenoyl-CoA + H2O <=> (3S)-3-Hydroxyadipyl-CoA (R06942, EC 4.2.1.17). Catalysed by enoyl-CoA hydratase: K3U96_05770, K3U96_08995, K3U96_14140, K3U96_17480; 3-hydroxyacyl-CoA dehydrogenase / enoyl-CoA hydratase / 3-hydroxybutyryl-CoA epimerase: K3U96_04230.
Step 8: (3S)-3-Hydroxyadipyl-CoA <=> 3-Oxoadipyl-CoA. (3S)-3-Hydroxyadipyl-CoA + NAD+ <=> 3-Oxoadipyl-CoA + NADH + H+ (R06941, EC 1.1.1.157, 1.1.1.35). Catalysed by 3-hydroxybutyryl-CoA dehydrogenase: K3U96_07080, K3U96_21535; 3-hydroxyacyl-CoA dehydrogenase / enoyl-CoA hydratase / 3-hydroxybutyryl-CoA epimerase: K3U96_04230.
Step 9: 3-Oxoadipyl-CoA <=> Succinyl-CoA. Succinyl-CoA + Acetyl-CoA <=> CoA + 3-Oxoadipyl-CoA (R00829, EC 2.3.1.16). Catalysed by acetyl-CoA acyltransferase: K3U96_14865.

Further reactions:
Acetyl-CoA <=> Malonyl-CoA. ATP + Acetyl-CoA + HCO3- <=> ADP + Orthophosphate + Malonyl-CoA (R00742, EC 6.4.1.2). Catalysed by acetyl-CoA carboxylase biotin carboxyl carrier protein: K3U96_19140.
3-Hydroxypropionyl-CoA <=> Propenoyl-CoA. 3-Hydroxypropionyl-CoA <=> Propenoyl-CoA + H2O (R03045, EC 4.2.1.116, 4.2.1.17). Catalysed by enoyl-CoA hydratase: K3U96_05770, K3U96_08995, K3U96_14140, K3U96_17480; 3-hydroxyacyl-CoA dehydrogenase / enoyl-CoA hydratase / 3-hydroxybutyryl-CoA epimerase: K3U96_04230; 3-hydroxypropionyl-coenzyme A dehydratase: K3U96_21285.
(S)-Methylmalonyl-CoA <=> (R)-Methylmalonyl-CoA. (R)-Methylmalonyl-CoA <=> (S)-Methylmalonyl-CoA (R02765, EC 5.1.99.1). Catalysed by methylmalonyl-CoA/ethylmalonyl-CoA epimerase: mce (K3U96_07625).
(R)-Methylmalonyl-CoA <=> Succinyl-CoA (R00833, EC 5.4.99.2). Catalysed by methylmalonyl-CoA mutase: scpA (K3U96_14040), mutA (K3U96_14045); methylmalonyl-CoA mutase, C-terminal domain: K3U96_07900.
Succinate <=> Fumarate. Quinone + Succinate <=> Hydroquinone + Fumarate (R02164, EC 1.3.5.1). Catalysed by succinate dehydrogenase flavoprotein subunit: sdhA (K3U96_19970); succinate dehydrogenase iron-sulfur subunit: K3U96_25100; succinate dehydrogenase cytochrome b subunit: sdhC (K3U96_19960); succinate dehydrogenase membrane anchor subunit: K3U96_19965.
Crotonoyl-CoA <=> (S)-3-Hydroxybutanoyl-CoA. (S)-3-Hydroxybutanoyl-CoA <=> Crotonoyl-CoA + H2O (R03026, EC 4.2.1.17). Catalysed by enoyl-CoA hydratase: K3U96_05770, K3U96_08995, K3U96_14140, K3U96_17480; 3-hydroxyacyl-CoA dehydrogenase / enoyl-CoA hydratase / 3-hydroxybutyryl-CoA epimerase: K3U96_04230.
(S)-3-Hydroxybutanoyl-CoA <=> Acetoacetyl-CoA. (S)-3-Hydroxybutanoyl-CoA + NAD+ <=> Acetoacetyl-CoA + NADH + H+ (R01975, EC 1.1.1.35). Catalysed by 3-hydroxyacyl-CoA dehydrogenase / enoyl-CoA hydratase / 3-hydroxybutyryl-CoA epimerase: K3U96_04230.
Acetoacetyl-CoA <=> Acetyl-CoA. 2 Acetyl-CoA <=> CoA + Acetoacetyl-CoA (R00238, EC 2.3.1.16, 2.3.1.9). Catalysed by acetyl-CoA C-acetyltransferase: K3U96_00365, K3U96_03180, K3U96_03250, K3U96_03385, K3U96_04225, K3U96_04925, K3U96_05790, K3U96_07630, K3U96_07950, K3U96_08620, K3U96_08705, K3U96_12595, K3U96_17850, K3U96_17920, K3U96_17980, K3U96_25290, K3U96_26285; acetyl-CoA acyltransferase: K3U96_14865.
2-Hydroxy-2,4-pentadienoate <=> 4-Hydroxy-2-oxopentanoate. 2-Hydroxy-2,4-pentadienoate + H2O <=> 4-Hydroxy-2-oxopentanoate (R02601, EC 4.2.1.80). Catalysed by 2-keto-4-pentenoate hydratase: K3U96_03305, K3U96_18975.
4-Hydroxy-2-oxopentanoate <=> Pyruvate + Acetaldehyde. Acetaldehyde + Pyruvate <=> 4-Hydroxy-2-oxopentanoate (R00750, EC 4.1.3.39). Catalysed by 4-hydroxy 2-oxovalerate aldolase: dmpG (K3U96_03315).
Acetyl-CoA <=> Pyruvate. 2 Reduced ferredoxin + Acetyl-CoA + CO2 + 2 H+ <=> 2 Oxidized ferredoxin + Pyruvate + CoA (R01196, EC 1.2.7.11). Catalysed by 2-oxoglutarate/2-oxoacid ferredoxin oxidoreductase subunit alpha: K3U96_09320; 2-oxoglutarate/2-oxoacid ferredoxin oxidoreductase subunit beta: K3U96_09325.
Pyruvate <=> Phosphoenolpyruvate. ATP + Pyruvate + H2O <=> AMP + Phosphoenolpyruvate + Orthophosphate (R00199, EC 2.7.9.2). Catalysed by pyruvate, water dikinase: ppsA (K3U96_14575).
Phosphoenolpyruvate <=> Oxaloacetate. Orthophosphate + Oxaloacetate <=> H2O + Phosphoenolpyruvate + CO2 (R00345, EC 4.1.1.31). Catalysed by phosphoenolpyruvate carboxylase: ppc (K3U96_14300).
Succinate <=> Succinyl-CoA. ATP + Succinate + CoA <=> ADP + Orthophosphate + Succinyl-CoA (R00405, EC 6.2.1.5). Catalysed by succinyl-CoA synthetase alpha subunit: sucD (K3U96_04920); succinyl-CoA synthetase beta subunit: sucC (K3U96_04915).
Succinyl-CoA <=> 2-Oxoglutarate. 2 Reduced ferredoxin + Succinyl-CoA + CO2 + 2 H+ <=> 2 Oxidized ferredoxin + 2-Oxoglutarate + CoA (R01197, EC 1.2.7.11, 1.2.7.3). Catalysed by 2-oxoglutarate/2-oxoacid ferredoxin oxidoreductase subunit alpha: K3U96_09320; 2-oxoglutarate/2-oxoacid ferredoxin oxidoreductase subunit beta: K3U96_09325.
(2S)-Ethylmalonyl-CoA <=> (2R)-Ethylmalonyl-CoA (R09979, EC 5.1.99.1). Catalysed by methylmalonyl-CoA/ethylmalonyl-CoA epimerase: mce.
2-Oxoglutarate <=> L-Glutamate. L-Glutamate + NADP+ + H2O <=> 2-Oxoglutarate + Ammonia + NADPH + H+ (R00248, EC 1.4.1.13, 1.4.1.4). Catalysed by glutamate dehydrogenase (NADP+): gdhA (K3U96_05300); glutamate synthase (NADPH) large chain: gltB (K3U96_25640).
5-Oxopentanoate <=> Glutarate. 5-Oxopentanoate + NAD+ + H2O <=> Glutarate + NADH + H+ (R02401, EC 1.2.1.20). Catalysed by succinate-semialdehyde dehydrogenase / glutarate-semialdehyde dehydrogenase: K3U96_01960, K3U96_04885.
Glutaryl-CoA <=> Crotonoyl-CoA. Glutaryl-CoA + Electron-transferring flavoprotein <=> Crotonoyl-CoA + Reduced electron-transferring flavoprotein + CO2 (R02488, EC 1.3.8.6). Catalysed by glutaryl-CoA dehydrogenase: K3U96_05820, K3U96_09270.
L-2-Aminoadipate 6-semialdehyde <=> L-2-Aminoadipate (R13037). Catalysed by L-aminoadipate-semialdehyde dehydrogenase: K3U96_19810.
D-Glycerate <=> 2-Phospho-D-glycerate. D-Glycerate + ATP <=> 2-Phospho-D-glycerate + ADP (R08572, EC 2.7.1.165). Catalysed by glycerate 2-kinase: K3U96_16660.
2-Phospho-D-glycerate <=> Phosphoenolpyruvate. 2-Phospho-D-glycerate <=> Phosphoenolpyruvate + H2O (R00658, EC 4.2.1.11). Catalysed by enolase 1/2/3: eno (K3U96_05445).
2-Hydroxy-6-ketononatrienedioate <=> 2-Hydroxy-2,4-pentadienoate. 2-Hydroxy-6-ketononatrienedioate + H2O <=> 2-Hydroxy-2,4-pentadienoate + Fumarate (R06789, EC 3.7.1.14). Catalysed by 2-hydroxy-6-oxonona-2,4-dienedioate hydrolase: K3U96_21710.
Benzoate <=> (1R,6S)-1,6-Dihydroxycyclohexa-2,4-diene-1-carboxylate. Benzoate + NADH + H+ + Oxygen <=> (1R,6S)-1,6-Dihydroxycyclohexa-2,4-diene-1-carboxylate + NAD+ (R05621, EC 1.14.12.10). Catalysed by benzoate/toluate 1,2-dioxygenase subunit beta: benB (K3U96_19005).
Toluate <=> cis-1,2-Dihydroxy-4-methylcyclohexa-3,5-diene-1-carboxylate. Toluate + Oxygen + NADH + H+ <=> cis-1,2-Dihydroxy-4-methylcyclohexa-3,5-diene-1-carboxylate + NAD+ (R05290, EC 1.14.12.-). Catalysed by benzoate/toluate 1,2-dioxygenase subunit beta: benB.
o-Toluate <=> 1,2-Dihydroxy-6-methylcyclohexa-3,5-dienecarboxylate. o-Toluate + Oxygen + NADH + H+ <=> 1,2-Dihydroxy-6-methylcyclohexa-3,5-dienecarboxylate + NAD+ (R05428, EC 1.14.12.-). Catalysed by benzoate/toluate 1,2-dioxygenase subunit beta: benB.
m-Methylbenzoate <=> 1,6-Dihydroxy-5-methylcyclohexa-2,4-dienecarboxylate. m-Methylbenzoate + NADH + Oxygen + H+ <=> 1,6-Dihydroxy-5-methylcyclohexa-2,4-dienecarboxylate + NAD+ (R05665, EC 1.14.12.-). Catalysed by benzoate/toluate 1,2-dioxygenase subunit beta: benB.
Acetyl phosphate <=> Acetyl-CoA. Acetyl-CoA + Orthophosphate <=> CoA + Acetyl phosphate (R00230, EC 2.3.1.8). Catalysed by phosphate acetyltransferase: pta (K3U96_23705).
Acetate <=> Acetyl-CoA. ATP + Acetate + CoA <=> AMP + Diphosphate + Acetyl-CoA (R00235, EC 6.2.1.1). Catalysed by acetyl-CoA synthetase: acs (K3U96_02600).
(2S)-2-Phospholactate <=> (2S)-Lactyl-2-diphospho-5'-guanosine. (2S)-2-Phospholactate + GTP <=> (2S)-Lactyl-2-diphospho-5'-guanosine + Diphosphate (R09397, EC 2.7.7.68). Catalysed by 2-phospho-L-lactate/phosphoenolpyruvate guanylyltransferase: cofC (K3U96_17180).
(2S)-Lactyl-2-diphospho-5'-guanosine + 7,8-Didemethyl-8-hydroxy-5-deazariboflavin <=> Coenzyme F420-0. 7,8-Didemethyl-8-hydroxy-5-deazariboflavin + (2S)-Lactyl-2-diphospho-5'-guanosine <=> Coenzyme F420-0 + GMP (R09398, EC 2.7.8.28). Catalysed by LPPG:FO 2-phospho-L-lactate transferase: cofD (K3U96_19385).
3-Oxopropanoate <=> Acetyl-CoA. 3-Oxopropanoate + CoA + NAD+ <=> Acetyl-CoA + CO2 + NADH + H+ (R00705, EC 1.2.1.18, 1.2.1.27). Catalysed by malonate-semialdehyde dehydrogenase (acetylating) / methylmalonate-semialdehyde dehydrogenase: K3U96_20850.
3-Oxopropanoate <=> Acetyl-CoA. 3-Oxopropanoate + CoA + NADP+ <=> Acetyl-CoA + CO2 + NADPH + H+ (R00706, EC 1.2.1.18). Catalysed by malonate-semialdehyde dehydrogenase (acetylating) / methylmalonate-semialdehyde dehydrogenase: K3U96_20850.
Acetaldehyde <=> Acetate. Acetaldehyde + NAD+ + H2O <=> Acetate + NADH + H+ (R00710, EC 1.2.1.3). Catalysed by aldehyde dehydrogenase (NAD+): K3U96_03750, K3U96_04635, K3U96_08130, K3U96_08185, K3U96_08690, K3U96_10285, K3U96_13005, K3U96_16570, K3U96_16820, K3U96_17815, K3U96_24795, K3U96_24940, K3U96_25205, K3U96_25380, K3U96_26020, K3U96_26455.
Acetaldehyde <=> Acetate. Acetaldehyde + NADP+ + H2O <=> Acetate + NADPH + H+ (R00711, EC 1.2.1.-). Catalysed by aldehyde dehydrogenase: K3U96_23305.
Succinate + 2-Hydroxy-2,4-pentadienoate <=> 2-Hydroxy-6-oxonona-2,4-diene-1,9-dioate. 2-Hydroxy-2,4-pentadienoate + Succinate <=> 2-Hydroxy-6-oxonona-2,4-diene-1,9-dioate + H2O (R02603, EC 3.7.1.14). Catalysed by 2-hydroxy-6-oxonona-2,4-dienedioate hydrolase: K3U96_21710.
Pyruvate <=> Phosphoenolpyruvate. ATP + Pyruvate <=> ADP + Phosphoenolpyruvate (R00200, EC 2.7.1.40). Catalysed by pyruvate kinase: pyk (K3U96_13700).
Phosphoenolpyruvate <=> Enolpyruvoyl-2-diphospho-5'-guanosine. Phosphoenolpyruvate + GTP <=> Enolpyruvoyl-2-diphospho-5'-guanosine + Diphosphate (R12646, EC 2.7.7.105). Catalysed by 2-phospho-L-lactate/phosphoenolpyruvate guanylyltransferase: cofC.
Enolpyruvoyl-2-diphospho-5'-guanosine + 7,8-Didemethyl-8-hydroxy-5-deazariboflavin <=> Dehydro coenzyme F420-0. Enolpyruvoyl-2-diphospho-5'-guanosine + 7,8-Didemethyl-8-hydroxy-5-deazariboflavin <=> GMP + Dehydro coenzyme F420-0 (R12648, EC 2.7.8.28). Catalysed by LPPG:FO 2-phospho-L-lactate transferase: cofD.
Pyruvate <=> Acetyl-CoA. Pyruvate + CoA + NAD+ <=> Acetyl-CoA + CO2 + NADH + H+ (R00209, EC 1.2.1.104). Catalysed by pyruvate dehydrogenase E1 component: aceE (K3U96_10670); dihydrolipoyl dehydrogenase: lpdA (K3U96_02380), lpdA (K3U96_19050), lpdA (K3U96_23285); pyruvate dehydrogenase E2 component (dihydrolipoyllysine-residue acetyltransferase): sucB (K3U96_10965).
Succinate semialdehyde <=> Succinate. Succinate semialdehyde + NAD+ + H2O <=> Succinate + NADH + H+ (R00713, EC 1.2.1.16). Catalysed by succinate-semialdehyde dehydrogenase / glutarate-semialdehyde dehydrogenase: K3U96_01960, K3U96_04885.
Succinate semialdehyde <=> Succinate. Succinate semialdehyde + NADP+ + H2O <=> Succinate + NADPH + H+ (R00714, EC 1.2.1.16, 1.2.1.79). Catalysed by succinate-semialdehyde dehydrogenase / glutarate-semialdehyde dehydrogenase: K3U96_01960, K3U96_04885.
(S)-3-Hydroxybutanoyl-CoA <=> Acetoacetyl-CoA. (S)-3-Hydroxybutanoyl-CoA + NADP+ <=> Acetoacetyl-CoA + NADPH + H+ (R01976, EC 1.1.1.157). Catalysed by 3-hydroxybutyryl-CoA dehydrogenase: K3U96_07080, K3U96_21535.
Oxaloacetate <=> Phosphoenolpyruvate. GTP + Oxaloacetate <=> GDP + Phosphoenolpyruvate + CO2 (R00431, EC 4.1.1.32). Catalysed by phosphoenolpyruvate carboxykinase (GTP): K3U96_25500.
Oxaloacetate <=> Phosphoenolpyruvate. ITP + Oxaloacetate <=> IDP + Phosphoenolpyruvate + CO2 (R00726, EC 4.1.1.32). Catalysed by phosphoenolpyruvate carboxykinase (GTP): K3U96_25500.
L-Glutamate <=> L-Glutamine. 2 L-Glutamate + NADP+ <=> L-Glutamine + 2-Oxoglutarate + NADPH + H+ (R00114, EC 1.4.1.13). Catalysed by glutamate synthase (NADPH) large chain: gltB.
2-Oxoglutarate <=> Succinyl-CoA. 2-Oxoglutarate + CoA + NAD+ <=> Succinyl-CoA + CO2 + NADH + H+ (R08549, EC 1.2.1.105). Catalysed by dihydrolipoyl dehydrogenase: lpdA.
L-Glutamate <=> 4-Aminobutanoate. L-Glutamate <=> 4-Aminobutanoate + CO2 (R00261, EC 4.1.1.15). Catalysed by glutamate decarboxylase: K3U96_20460.

Name of this pathway: Microbial metabolism in diverse environments - Mycolicibacterium holsaticum
KEGG pathway mhol01120
Class: Pathway map
